Wigglesworthia_glossinidia_endosymbiont_of_Glossina_brevipalpis_SEED_model (yw595/SEED): Reactions with no subsystem (part 2 of 2)
Organism: Wigglesworthia glossinidia endosymbiont of Glossina brevipalpis
345 reactions and 92 genes.

164. UDP-N-acetylmuramoyl-L-alanine:D-glutamate ligase(ADP-forming) (rxn02008), EC 6.3.2.9
   ATP + D-Glutamate + UDP-N-acetylmuramoyl-L-alanine => ADP + Phosphate + H+ + UDP-N-acetylmuramoyl-L-alanyl-D-glutamate  (cytosol)
   Genes: peg.206

165. aminopeptidase (rxn12642), EC 3.4.13.18
   H2O + Ala-His <=> L-Alanine + L-Histidine  (cytosol)
   Genes: (peg.391) or (peg.457)

166. HISt2 (rxn05299)
   H+ [extracellular] + L-Histidine [extracellular] <=> H+ [cytosol] + L-Histidine [cytosol]
   Genes: GAPFILLING

167. Branched chain amino acid:H+ symporter (Leucine) (rxn05243)
   H+ [extracellular] + L-Leucine [extracellular] <=> H+ [cytosol] + L-Leucine [cytosol]
   Genes: peg.486

168. Carbamoyl-phosphate:L-aspartate carbamoyltransferase (rxn01018), EC 2.1.3.2
   L-Aspartate + Carbamoylphosphate => Phosphate + 2 H+ + N-Carbamoyl-L-aspartate  (cytosol)
   Genes: (peg.459) or (peg.588)

169. (S)-Dihydroorotate amidohydrolase (rxn01465), EC 3.5.2.3
   H2O + S-Dihydroorotate <=> H+ + N-Carbamoyl-L-aspartate  (cytosol)
   Genes: peg.85

170. L-Aspartate 1-carboxy-lyase (rxn00346), EC 4.1.1.15
   L-Aspartate + H+ => CO2 + beta-Alanine  (cytosol)
   Genes: GAPFILLING

171. L-aspartate:NAD+ oxidoreductase (deaminating) (rxn05119), EC 1.4.1.21
   NAD + L-Aspartate => NADH + 2 H+ + Iminoaspartate  (cytosol)
   Genes: GAPFILLING

172. S-Adenosyl-L-methionine:L-homocysteine S-methyltransferase (rxn00452), EC 2.1.1.10
   S-Adenosyl-L-methionine + Homocysteine <=> S-Adenosyl-homocysteine + L-Methionine + H+  (cytosol)
   Genes: GAPFILLING

173. 3-demethylubiquinone-9 3-o-methyltransferase (rxn11946), EC 2.1.1.64
   S-Adenosyl-L-methionine + 2-Octaprenyl-3-methyl-5-hydroxy-6-methoxy-1,4-benzoquinone <=> S-Adenosyl-homocysteine + Ubiquinone-8  (cytosol)
   Genes: peg.442

174. 5-Methyltetrahydrofolate:L-homocysteine S-methyltransferase (rxn00693), EC 2.1.1.14
   Homocysteine + 5-Methyltetrahydrofolate <=> L-Methionine + Tetrahydrofolate  (cytosol)
   Genes: GAPFILLING

175. Carbon-dioxide:L-glutamine amido-ligase (ADP-forming, (rxn00414), EC 6.3.5.5
   H2O + 2 ATP + L-Glutamine + H2CO3 => 2 ADP + Phosphate + L-Glutamate + H+ + Carbamoylphosphate  (cytosol)
   Genes: peg.21 and peg.22

176. rxn05144
   L-Glutamine + Glyceraldehyde3-phosphate + D-Ribulose5-phosphate => 3 H2O + Phosphate + Pyridoxal phosphate + L-Glutamate + 2 H+  (cytosol)
   Genes: GAPFILLING

177. L-Phenylalanine,tetrahydrobiopterin:oxygen oxidoreductase (rxn01315), EC 1.14.16.1
   O2 + L-Phenylalanine + Tetrahydrobiopterin => H2O + L-Tyrosine + Dihydrobiopterin  (cytosol)
   Genes: GAPFILLING

178. NADPH:6,7-dihydropteridine oxidoreductase (rxn01314), EC 1.5.1.34
   NADPH + H+ + Dihydrobiopterin <=> NADP + Tetrahydrobiopterin  (cytosol)
   Genes: GAPFILLING

179. PHEt6 (rxn05306), EC 2.A.3.1.-
   L-Phenylalanine [extracellular] + H+ [extracellular] <=> L-Phenylalanine [cytosol] + H+ [cytosol]
   Genes: GAPFILLING

180. 4-Methyl-2-oxopentanoate:NAD+ oxidoreductase (rxn01207), EC 1.2.1.25
   NAD + CoA + 4MOP <=> NADH + CO2 + Isovaleryl-CoA  (cytosol)
   Genes: GAPFILLING

181. L-glutamate 5-semialdehyde dehydratase (spontaneous) (rxn02374)
   L-Glutamate5-semialdehyde => H2O + H+ + 1-Pyrroline-5-carboxylate  (cytosol)
   Genes: none (spontaneous)

182. D-Alanine:2-oxoglutarate aminotransferase (rxn00849), EC 2.6.1.21
   2-Oxoglutarate + D-Alanine <=> Pyruvate + D-Glutamate  (cytosol)
   Genes: GAPFILLING

183. Acetyl-CoA:formate C-acetyltransferase (rxn00157), EC 2.3.1.54
   Acetyl-CoA + Formate <=> CoA + Pyruvate  (cytosol)
   Genes: GAPFILLING

184. Pyruvate:carbon-dioxide ligase (ADP-forming) (rxn00250), EC 6.4.1.1
   ATP + Pyruvate + H2CO3 <=> ADP + Phosphate + Oxaloacetate + H+  (cytosol)
   Genes: GAPFILLING

185. Malate dehydrogenase (ubiquinone 8 as acceptor) (rxn08900), EC 1.1.5.4, 1.1.99.16
   L-Malate + Ubiquinone-8 <=> Oxaloacetate + Ubiquinol-8  (cytosol)
   Genes: peg.602

186. succinate dehyrdogenase (rxn10126)
   FADH2 + Ubiquinone-8 => FAD + Ubiquinol-8  (cytosol)
   Genes: peg.418 and peg.419 and peg.420 and peg.421

187. 4-methyl-3-oxo-pentanoyl-ACP:NADP+ oxidoreductase (rxn05410), EC 1.1.1.0
   NADPH + H+ + 4-methyl-3-oxo-pentanoyl-ACP <=> NADP + 4-methyl-3-hydroxy-pentanoyl-ACP  (cytosol)
   Genes: peg.89

188. 4-methyl-3-hydroxy-pentanoyl-ACP hydro-lyase (rxn05411), EC 4.2.1.0
   4-methyl-3-hydroxy-pentanoyl-ACP <=> H2O + 4-methyl-trans-pent-2-enoyl-ACP  (cytosol)
   Genes: peg.633

189. 4-methyl-trans-pent-2-enoyl-ACP:NAD+ oxidoreductase (A-specific) (rxn05445), EC 1.3.1.0
   NADH + H+ + 4-methyl-trans-pent-2-enoyl-ACP => NAD + 4-methyl-pentanoyl-ACP  (cytosol)
   Genes: peg.360

190. cobalt transport in/out via permease (no H+) (rxn10474)
   Co2+ [extracellular] => Co2+ [cytosol]
   Genes: peg.271

191. Heme O synthase (rxn08707), EC 2.5.1.-
   H2O + Heme + Farnesyldiphosphate <=> PPi + hemeO  (cytosol)
   Genes: peg.149

192. phosphatidylglycerol phosphate phosphatase (n-C16:1) (rxn09105), EC 3.1.3.27
   H2O + Phosphatidylglycerophosphate dihexadec-9-enoyl => Phosphate + H+ + Phosphatidylglycerol dihexadec-9-enoyl  (cytosol)
   Genes: peg.464

193. D-Fructose 1-phosphate D-glyceraldehyde-3-phosphate-lyase (rxn01870), EC 4.1.2.13
   D-fructose-1-phosphate <=> Glycerone-phosphate + D-Glyceraldehyde  (cytosol)
   Genes: peg.304

194. Zinc-ABC transport (rxn05150), EC 3.A.1.15.-, 7.2.2.s
   H2O [cytosol] + ATP [cytosol] + Zn2+ [extracellular] => ADP [cytosol] + Phosphate [cytosol] + Zn2+ [cytosol] + H+ [cytosol]
   Genes: peg.113 and peg.114

195. Ribonucleotide reductase: GDP (rxn05233), EC 1.17.4.1
   GDP + trdrd => H2O + dGDP + trdox  (cytosol)
   Genes: peg.607 and peg.608 and peg.609

196. ATP:nucleoside-diphosphate phosphatransferase (rxn01353), EC 2.7.4.6
   ATP + dGDP <=> ADP + dGTP  (cytosol)
   Genes: peg.568

197. phosphatidylglycerol phosphate phosphatase (n-C14:0) (rxn09102), EC 3.1.3.27
   H2O + Phosphatidylglycerophosphate ditetradecanoyl => Phosphate + H+ + Phosphatidylglycerol ditetradecanoyl  (cytosol)
   Genes: peg.464

198. isohexadecanoyl-Phosphatidylglycerophosphate phosphohydrolase (rxn10270), EC 3.1.3.27
   H2O + Diisohexadecanoylphosphatidylglycerophosphate => Phosphate + H+ + Diisohexadecanoylphosphatidylglycerol  (cytosol)
   Genes: peg.464

199. magnesium transport in/out via permease (no H+) (rxn05616), EC 1.A.35.-.-
   Mg_Mg [extracellular] => Mg_Mg [cytosol]
   Genes: peg.271

200. ATP:nicotinamide-nucleotide adenylyltransferase (rxn00105), EC 2.7.7.18
   ATP + Nicotinamide ribonucleotide <=> NAD + PPi  (cytosol)
   Genes: peg.169

201. 8-methyl-3-oxo-nonanoyl-ACP:NADP+ oxidoreductase (rxn05418), EC 1.1.1.0
   NADPH + H+ + 8-methyl-3-oxo-nonanoyl-ACP <=> NADP + 8-methyl-3-hydroxy-nonanoyl-ACP  (cytosol)
   Genes: peg.89

202. 8-methyl-3-hydroxy-nonanoyl-ACP hydro-lyase (rxn05419), EC 4.2.1.0
   8-methyl-3-hydroxy-nonanoyl-ACP <=> H2O + 8-methyl-trans-non-2-enoyl-ACP  (cytosol)
   Genes: peg.633

203. 8-methyl-trans-non-2-enoyl-ACP:NAD+ oxidoreductase (A-specific) (rxn05447), EC 1.3.1.0
   NADH + H+ + 8-methyl-trans-non-2-enoyl-ACP => NAD + 8-methyl-nonanoyl-ACP  (cytosol)
   Genes: peg.360

204. potassium transport out via proton antiport (rxn05596), EC 2.A.37.-.-
   H+ [extracellular] + K+ [cytosol] <=> H+ [cytosol] + K+ [extracellular]
   Genes: (peg.120) or (peg.492)

205. Undecaprenyl-diphospho-N-acetylmuramoyl-(N-acetylglucosamine)- (rxn03406), EC 6.3.1.2
   ATP + NH3 + Undecaprenyl-diphospho-N-acetylmuramoyl-(N-acetylglucosamine)-L-alanyl-D-glutamyl-L-lysyl-D-alanyl-D-alanine => ADP + Phosphate + H+ + Undecaprenyl-diphospho-N-acetylmuramoyl-(N-acetylglucosamine)-L-alanyl-D-glutaminyl-L-lysyl-D-alanyl-D-alanine  (cytosol)
   Genes: peg.587

206. 10-methyl-3-oxo-undecanoyl-ACP:NADP+ oxidoreductase (rxn05422), EC 1.1.1.0
   NADPH + H+ + 10-methyl-3-oxo-undecanoyl-ACP <=> NADP + 10-methyl-3-hydroxy-undecanoyl-ACP  (cytosol)
   Genes: peg.89

207. 10-methyl-3-hydroxy-undecanoyl-ACP hydro-lyase (rxn05423), EC 4.2.1.0
   10-methyl-3-hydroxy-undecanoyl-ACP <=> H2O + 10-methyl-trans-undec-2-enoyl-ACP  (cytosol)
   Genes: peg.633

208. 10-methyl-trans-undec-2-enoyl-ACP:NAD+ oxidoreductase (A-specific) (rxn05448), EC 1.3.1.0
   NADH + H+ + 10-methyl-trans-undec-2-enoyl-ACP => NAD + 10-methyl-undecanoyl-ACP  (cytosol)
   Genes: peg.360

209. Biotin synthase (rxn08180), EC 2.8.1.6
   S-Adenosyl-L-methionine + S + Dethiobiotin => L-Methionine + H+ + BIOT + 5'-Deoxyadenosine  (cytosol)
   Genes: peg.451

210. NCAIR synthetase and NCAIR mutase (rxn05229)
   ATP + H2CO3 + AIR => ADP + Phosphate + H+ + 5'-Phosphoribosyl-4-carboxy-5-aminoimidazole  (cytosol)
   Genes: peg.243 and peg.244

211. ATP synthase (four protons for one ATP) (rxn10042), EC 3.6.3.14, 7.1.2.2
   ADP [cytosol] + Phosphate [cytosol] + 4 H+ [extracellular] <=> H2O [cytosol] + ATP [cytosol] + 3 H+ [cytosol]
   Genes: peg.1 and peg.2 and peg.3 and peg.4 and peg.5 and peg.6 and peg.617 and peg.7

212. phosphatidylglycerol phosphate phosphatase (n-C16:0) (rxn09104), EC 3.1.3.27
   H2O + Phosphatidylglycerophosphate dihexadecanoyl => Phosphate + H+ + Phosphatidylglycerol dihexadecanoyl  (cytosol)
   Genes: peg.464

213. 12-methyl-3-oxo-tridecanoyl-ACP:NADP+ oxidoreductase (rxn05426), EC 1.1.1.0
   NADPH + H+ + 12-methyl-3-oxo-tridecanoyl-ACP <=> NADP + 12-methyl-3-hydroxy-tridecanoyl-ACP  (cytosol)
   Genes: peg.89

214. 12-methyl-3-hydroxy-tridecanoyl-ACP hydro-lyase (rxn05427), EC 4.2.1.0
   12-methyl-3-hydroxy-tridecanoyl-ACP <=> H2O + 12-methyl-trans-tridec-2-enoyl-ACP  (cytosol)
   Genes: peg.633

215. 12-methyl-trans-tridec-2-enoyl-ACP:NAD+ oxidoreductase (A-specific) (rxn05449), EC 1.3.1.0
   NADH + H+ + 12-methyl-trans-tridec-2-enoyl-ACP => NAD + 12-methyl-tridecanoyl-ACP  (cytosol)
   Genes: peg.360

216. phosphatidylglycerol phosphate phosphatase (n-C14:0) (rxn09101), EC 3.1.3.27
   H2O + Phosphatidylglycerophosphate didodecanoyl => Phosphate + H+ + Phosphatidylglycerol didodecanoyl  (cytosol)
   Genes: peg.464

217. SERt2 (rxn05307), EC 2.A.42.-.-
   L-Serine [extracellular] + H+ [extracellular] <=> L-Serine [cytosol] + H+ [cytosol]
   Genes: peg.491

218. P1,P4-Bis(5'-nucleosyl)-tetraphosphate nucleotidebisphosphohydrolase (rxn00095), EC 3.6.1.41
   H2O + AppppA => 2 ADP  (cytosol)
   Genes: peg.19

219. phosphatidylglycerol phosphate phosphatase (n-C18:1) (rxn09107), EC 3.1.3.27
   H2O + Phosphatidylglycerophosphate dioctadec-11-enoyl => Phosphate + H+ + Phosphatidylglycerol dioctadec-11-enoyl  (cytosol)
   Genes: peg.464

220. aminopeptidase (rxn12638)
   H2O + gly-pro-L => Glycine + H+ + L-Proline  (cytosol)
   Genes: (peg.391) or (peg.457)

221. 14-methyl-3-oxo-pentadecanoyl-ACP:NADP+ oxidoreductase (rxn05430), EC 1.1.1.0
   NADPH + H+ + 14-methyl-3-oxo-pentadecanoyl-ACP <=> NADP + 14-methyl-3-hydroxy-pentadecanoyl-ACP  (cytosol)
   Genes: peg.89

222. 14-methyl-3-hydroxy-pentadecanoyl-ACP hydro-lyase (rxn05431), EC 4.2.1.0
   14-methyl-3-hydroxy-pentadecanoyl-ACP <=> H2O + 14-methyl-trans-pentadec-2-enoyl-ACP  (cytosol)
   Genes: peg.633

223. 14-methyl-trans-pentadec-2-enoyl-ACP:NAD+ oxidoreductase (A-specific) (rxn05450), EC 1.3.1.0
   NADH + H+ + 14-methyl-trans-pentadec-2-enoyl-ACP => NAD + 14-methyl-pentadecanoyl-ACP  (cytosol)
   Genes: peg.360

224. cytochrome oxidase bo3 (ubiquinol-8: 2.5 protons) (rxn10113)
   0.5 O2 [cytosol] + 2.5 H+ [cytosol] + Ubiquinol-8 [cytosol] => H2O [cytosol] + 2.5 H+ [extracellular] + Ubiquinone-8 [cytosol]
   Genes: (peg.145 and peg.146 and peg.147 and peg.148) or (peg.421)

225. (S)-Dihydroorotate:oxygen oxidoreductase (rxn01360), EC 1.3.3.1
   O2 + S-Dihydroorotate => H2O2 + Orotate  (cytosol)
   Genes: peg.129

226. Orotidine-5'-phosphate:pyrophosphate phosphoribosyltransferase (rxn01362), EC 2.4.2.10
   PRPP + Orotate => PPi + Orotidylic acid  (cytosol)
   Genes: peg.398

227. Orotidine-5'-phosphate carboxy-lyase (rxn00710), EC 4.1.1.23
   H+ + Orotidylic acid => CO2 + UMP  (cytosol)
   Genes: peg.361

228. ATP:nucleoside-phosphate phosphotransferase (rxn00119), EC 2.7.4.4
   ATP + UMP <=> ADP + UDP  (cytosol)
   Genes: peg.388 and peg.634

229. UDPMurAc(oyl-L-Ala-D-gamma-Glu-L-Lys-D-Ala-D-Ala):undecaprenyl- (rxn03903), EC 2.7.8.13
   Undecaprenylphosphate + UDPMurAc(oyl-L-Ala-D-gamma-Glu-L-Lys-D-Ala-D-Ala) <=> UMP + MurAc(oyl-L-Ala-D-gamma-Glu-L-Lys-D-Ala-D-Ala)-diphospho- undecaprenol  (cytosol)
   Genes: peg.207

230. UDPMurAc(oyl-L-Ala-D-gamma-Glu-L-Lys-D-Ala-D-Ala):undecaprenyl- (rxn03904), EC 2.7.8.13
   Undecaprenylphosphate + UDP-N-acetylmuramoyl-L-alanyl-D-glutamyl-6-carboxy-L-lysyl-D-alanyl- D-alanine <=> UMP + Undecaprenyl-diphospho-N-acetylmuramoyl-L-alanyl-D-glutamyl-meso-2-6-diaminopimeloyl-D-alanyl-D-alanine  (cytosol)
   Genes: peg.207

231. UDP-N-acetylglucosamine-N-acetylmuramyl-(pentapeptide)pyrophosphoryl-undecaprenol N-acetylglucosamine transferase (rxn03408), EC 2.4.1.227
   UDP-N-acetylglucosamine + Undecaprenyl-diphospho-N-acetylmuramoyl-L-alanyl-D-glutamyl-meso-2-6-diaminopimeloyl-D-alanyl-D-alanine <=> UDP + Undecaprenyl-diphospho-N-acetylmuramoyl--N-acetylglucosamine-L-ala-D-glu-meso-2-6-diaminopimeloyl-D-ala-D-ala  (cytosol)
   Genes: peg.204

232. Undecaprenyl-diphospho-N-acetylmuramoyl-(N-acetylglucosamine)- (rxn03409), EC 6.3.1.2
   ATP + NH3 + Undecaprenyl-diphospho-N-acetylmuramoyl--N-acetylglucosamine-L-ala-D-glu-meso-2-6-diaminopimeloyl-D-ala-D-ala => ADP + Phosphate + H+ + Undecaprenyl-diphospho-N-acetylmuramoyl-(N-acetylglucosamine)-L-alanyl-D-glutaminyl-meso-2,6-diaminopimeloyl-D-alanyl-D-alanine  (cytosol)
   Genes: peg.587

233. UDP-N-acetylglucosamine-N-acetylmuramyl-(pentapeptide)pyrophosphoryl-undecaprenol N-acetylglucosamine transferase (rxn03933), EC 2.4.1.227
   UDP-N-acetylglucosamine + MurAc(oyl-L-Ala-D-gamma-Glu-L-Lys-D-Ala-D-Ala)-diphospho- undecaprenol <=> UDP + Undecaprenyl-diphospho-N-acetylmuramoyl-(N-acetylglucosamine)-L-alanyl-gamma-D-glutamyl-L-lysyl-D-alanyl-D-alanine  (cytosol)
   Genes: peg.204

234. Undecaprenyl-diphospho-N-acetylmuramoyl-(N-acetylglucosamine)- (rxn03407), EC 6.3.1.2
   ATP + NH3 + Undecaprenyl-diphospho-N-acetylmuramoyl-(N-acetylglucosamine)-L-alanyl-gamma-D-glutamyl-L-lysyl-D-alanyl-D-alanine => ADP + Phosphate + H+ + Undecaprenyl-diphospho-N-acetylmuramoyl-(N-acetylglucosamine)-L-alanyl-D-isoglutaminyl-L-lysyl-D-alanyl-D-alanine  (cytosol)
   Genes: peg.587

235. trans,trans-Farnesyl-diphosphate:isopentenyl-diphosphate (rxn01486), EC 2.5.1.29
   Isopentenyldiphosphate + Farnesyldiphosphate => PPi + Geranylgeranyl diphosphate  (cytosol)
   Genes: (peg.143) or (peg.476)

236. GGTT (rxn05287), EC 2.5.1.81
   Isopentenyldiphosphate + Geranylgeranyl diphosphate => PPi + pendp  (cytosol)
   Genes: (peg.143) or (peg.476)

237. PPTT (rxn03892), EC 2.5.1.33
   Isopentenyldiphosphate + pendp => PPi + all-trans-Hexaprenyl diphosphate  (cytosol)
   Genes: (peg.143) or (peg.476)

238. trans-hexaprenyltranstransferase (rxn03891), EC 2.5.1.30
   Isopentenyldiphosphate + all-trans-Hexaprenyl diphosphate => PPi + all-trans-Heptaprenyl diphosphate  (cytosol)
   Genes: (peg.143) or (peg.476)

239. rxn12008, EC 2.5.1.-
   Isopentenyldiphosphate + all-trans-Heptaprenyl diphosphate => PPi + Farnesylfarnesylgeraniol  (cytosol)
   Genes: (peg.143) or (peg.476)

240. anteisopentadecanoyl-Phosphatidylglycerophosphate phosphohydrolase (rxn10269), EC 3.1.3.27
   H2O + Dianteisopentadecanoylphosphatidylglycerophosphate => Phosphate + H+ + Dianteisopentadecanoylphosphatidylglycerol  (cytosol)
   Genes: peg.464

241. isotetradecanoyl-Phosphatidylglycerophosphate phosphohydrolase (rxn10267), EC 3.1.3.27
   H2O + Diisotetradecanoylphosphatidylglycerophosphate => Phosphate + H+ + Diisotetradecanoylphosphatidylglycerol  (cytosol)
   Genes: peg.464

242. adenylate kinase (Inorganic triphosphate) (rxn10052), EC 2.7.4.3
   AMP + H+ + Triphosphate <=> ADP + PPi  (cytosol)
   Genes: peg.526

243. Potassium uptake (rxn05206), EC 1.A.1.-.-
   K+ [extracellular] <=> K+ [cytosol]
   Genes: peg.425

244. Ribonucleotide reductase: ADP (rxn05231), EC 1.17.4.1
   ADP + trdrd => H2O + dADP + trdox  (cytosol)
   Genes: peg.607 and peg.608 and peg.609

245. guanylate kinase (GMP:dATP) (rxn09562), EC 2.7.4.8
   dATP + GMP <=> GDP + dADP  (cytosol)
   Genes: peg.404

246. ATP:nucleoside-diphosphate phosphatransferase (rxn00839), EC 2.7.4.6
   ATP + dADP <=> ADP + dATP  (cytosol)
   Genes: peg.568

247. 5'-nucleotidase (dUMP) (rxn01521), EC 3.1.3.5
   H2O + dUMP => Phosphate + H+ + Deoxyuridine  (cytosol)
   Genes: peg.305

248. ITP:cytidine 5'-phosphotransferase (rxn00707), EC 2.7.1.48
   ITP + Cytidine <=> CMP + IDP  (cytosol)
   Genes: peg.483

249. Branched chain amino acid:H+ symporter (Isoleucine) (rxn05244)
   H+ [extracellular] + L-Isoleucine [extracellular] <=> H+ [cytosol] + L-Isoleucine [cytosol]
   Genes: peg.486

250. 2'-Deoxycytidine diphosphate:oxidized-thioredoxin 2'-oxidoreductase (rxn06076), EC 1.17.4.1
   CDP + trdrd => H2O + dCDP + trdox  (cytosol)
   Genes: peg.607 and peg.608 and peg.609

251. Pyrophosphate phosphohydrolase (rxn00001), EC 3.6.1.1
   H2O + PPi => 2 Phosphate + 2 H+  (cytosol)
   Genes: peg.478

252. isopentadecanoyl-Phosphatidylglycerophosphate phosphohydrolase (rxn10268), EC 3.1.3.27
   H2O + Diisopentadecanoylphosphatidylglycerophosphate => Phosphate + H+ + Diisopentadecanoylphosphatidylglycerol  (cytosol)
   Genes: peg.464

253. Phosphoenolpyruvate:UDP-N-acetyl-D-glucosamine (rxn00461), EC 2.5.1.7
   UDP-N-acetylglucosamine + Phosphoenolpyruvate <=> Phosphate + H+ + UDP-N-acetylglucosamine enolpyruvate  (cytosol)
   Genes: peg.327

254. UDP-N-acetylmuramate:NADP+ oxidoreductase (rxn02285), EC 1.1.1.158, 1.3.1.98
   NADPH + H+ + UDP-N-acetylglucosamine enolpyruvate => NADP + UDP-MurNAc  (cytosol)
   Genes: peg.510

255. NADH dehydrogenase (ubiquinone-8 ) (rxn08975), EC 1.6.5.2, 1.6.5.3, 1.6.5.9
   NADH + H+ + Ubiquinone-8 => NAD + Ubiquinol-8  (cytosol)
   Genes: peg.96

256. D-AlanineD-Alanine ligase (ADP-forming) (rxn00851), EC 6.3.2.4
   ATP + 2 D-Alanine => ADP + Phosphate + H+ + Ala-Ala  (cytosol)
   Genes: peg.215

257. UDP-N-acetylmuramoyl-L-alanyl-D-glutamyl-meso-2,6- (rxn03164), EC 6.3.2.15
   ATP + Ala-Ala + UDP-N-acetylmuramoyl-L-alanyl-D-gamma-glutamyl-meso-2-6-diaminopimelate => ADP + Phosphate + H+ + UDP-N-acetylmuramoyl-L-alanyl-D-glutamyl-6-carboxy-L-lysyl-D-alanyl- D-alanine  (cytosol)
   Genes: peg.208

258. dihydoorotic acid dehydrogenase (quinone8) (rxn08335), EC 1.3.3.1, 1.3.5.2
   S-Dihydroorotate + Ubiquinone-8 => Orotate + Ubiquinol-8  (cytosol)
   Genes: peg.129

259. manganese transport in via proton symport (rxn05618), EC 2.A.55.-.-
   Mn2+ [extracellular] + H+ [extracellular] => Mn2+ [cytosol] + H+ [cytosol]
   Genes: peg.116

260. 6-methyl-3-oxo-heptanoyl-ACP:NADP+ oxidoreductase (rxn05414), EC 1.1.1.0
   NADPH + H+ + 6-methyl-3-oxo-heptanoyl-ACP <=> NADP + 6-methyl-3-hydroxy-heptanoyl-ACP  (cytosol)
   Genes: peg.89

261. 6-methyl-3-hydroxy-heptanoyl-ACP hydro-lyase (rxn05415), EC 4.2.1.0
   6-methyl-3-hydroxy-heptanoyl-ACP <=> H2O + 6-methyl-trans-hept-2-enoyl-ACP  (cytosol)
   Genes: peg.633

262. 6-methyl-trans-hept-2-enoyl-ACP:NAD+ oxidoreductase (A-specific) (rxn05446), EC 1.3.1.0
   NADH + H+ + 6-methyl-trans-hept-2-enoyl-ACP => NAD + 6-methyl-heptanoyl-ACP  (cytosol)
   Genes: peg.360

263. L-valine transport in via proton symport (rxn05669)
   H+ [extracellular] + L-Valine [extracellular] <=> H+ [cytosol] + L-Valine [cytosol]
   Genes: peg.486

264. phosphatidylglycerol phosphate phosphatase (n-C14:1) (rxn09103), EC 3.1.3.27
   H2O + Phosphatidylglycerophosphate ditetradec-7-enoyl => Phosphate + H+ + Phosphatidylglycerol ditetradec-7-enoyl  (cytosol)
   Genes: peg.464

265. ATP phosphohydrolase (protein-secreting) (rxn00062), EC 3.6.1.3
   H2O + ATP => ADP + Phosphate + H+  (cytosol)
   Genes: none (spontaneous)

266. 2-Oxo-4-methyl-3-carboxypentanoate decarboxylation (rxn01208)
   H+ + 2-isopropyl-3-oxosuccinate => CO2 + 4MOP  (cytosol)
   Genes: none (spontaneous)

267. rxn04132
   H2O + 5-Hydroxyisourate => CO2 + (R)-Allantoin  (cytosol)
   Genes: none (spontaneous)

268. rxn04133
   H2O + 5-Hydroxyisourate => CO2 + Allantoin  (cytosol)
   Genes: none (spontaneous)

269. H2Ot5 (rxn05319)
   H2O [cytosol] => H2O [extracellular]
   Genes: none (spontaneous)

270. CO2 transport via diffusion (rxn05467)
   CO2 [extracellular] <=> CO2 [cytosol]
   Genes: none (spontaneous)

271. O2 transport via diffusion (rxn05468)
   O2 [extracellular] <=> O2 [cytosol]
   Genes: none (spontaneous)

272. rxn05116
   H+ + 2-Amino-3-oxo-4-phosphonooxybutyrate => CO2 + 3-Amino-2-oxopropyl phosphate  (cytosol)
   Genes: none (spontaneous)

273. rxn03012, EC 3.5.99.-
   L-2-Amino-6-oxopimelate => H2O + H+ + tetrahydrodipicolinate  (cytosol)
   Genes: none (spontaneous)

274. carbamate hydro-lyase (rxn05064), EC 4.2.1.104
   2 H+ + Carbamate <=> CO2 + NH3  (cytosol)
   Genes: none (spontaneous)

275. L-2-amino-3-oxobutanoate decarboxylation (spontaneous) (rxn02666)
   H+ + L-2-Amino-acetoacetate => CO2 + Aminoacetone  (cytosol)
   Genes: none (spontaneous)

276. rxn04457
   H+ + 5-Hydroxy-2-oxo-4-ureido-2,5-dihydro-1H-imidazole-5-carboxylate => CO2 + (R)-Allantoin  (cytosol)
   Genes: none (spontaneous)

277. rxn04456, EC 4.1.1.-
   H+ + 5-Hydroxy-2-oxo-4-ureido-2,5-dihydro-1H-imidazole-5-carboxylate => CO2 + Allantoin  (cytosol)
   Genes: none (spontaneous)

278. 2-Aminoadipate 6-semialdehyde (rxn01664), EC 1.4.1.18
   2-Aminoadipate 6-semialdehyde => H2O + H+ + delta1-Piperideine-6-L-carboxylate  (cytosol)
   Genes: none (spontaneous)

279. 6-Amino-2-oxohexanoate cyclation (rxn02916)
   2-Oxo-6-aminocaproate => H2O + H+ + delta1-Piperideine-2-carboxylate  (cytosol)
   Genes: none (spontaneous)

280. Urea transport via facilitate diffusion (rxn05667)
   Urea [extracellular] <=> Urea [cytosol]
   Genes: none (spontaneous)

281. L-Arginine amidinohydrolase (rxn00394), EC 3.5.3.1
   H2O + L-Arginine <=> Ornithine + Urea  (cytosol)
   Genes: GAPFILLING

282. Urea amidohydrolase (rxn00101), EC 3.5.1.5
   H2O + 2 H+ + Urea => CO2 + 2 NH3  (cytosol)
   Genes: AUTOCOMPLETION

283. sulfate transport in via proton symport (rxn05651), EC 2.A.53.-.-
   Sulfate [extracellular] + H+ [extracellular] <=> Sulfate [cytosol] + H+ [cytosol]
   Genes: UNIVERSAL

284. chlorideion transport out via diffusion (rxn10473)
   Cl- [extracellular] <=> Cl- [cytosol]
   Genes: UNIVERSAL

285. magnesium transport via ABC system (rxn10571), EC 3.6.3.2, 7.2.2.m
   H2O [cytosol] + ATP [cytosol] + Mg_Mg [extracellular] => ADP [cytosol] + Phosphate [cytosol] + H+ [cytosol] + Mg_Mg [cytosol]
   Genes: UNIVERSAL

286. Fe3+-ABC transport (rxn05195), EC 3.6.3.30, 7.2.2.e
   H2O [cytosol] + ATP [cytosol] + fe3 [extracellular] => ADP [cytosol] + Phosphate [cytosol] + H+ [cytosol] + fe3 [cytosol]
   Genes: UNIVERSAL

287. iron (II) transport via ABC system (rxn05555)
   H2O [cytosol] + ATP [cytosol] + Fe2+ [extracellular] => ADP [cytosol] + Phosphate [cytosol] + H+ [cytosol] + Fe2+ [cytosol]
   Genes: UNIVERSAL

288. AMP:pyrophosphate phosphoribosyltransferase (rxn00139), EC 2.4.2.8
   PRPP + Adenine => PPi + AMP  (cytosol)
   Genes: GAPFILLING

289. meso-2,6-Diaminoheptanedioate carboxy-lyase (rxn00313), EC 4.1.1.20
   H+ + meso-2,6-Diaminopimelate => CO2 + L-Lysine  (cytosol)
   Genes: GAPFILLING

290. alpha-D-Glucose 1-phosphate 1,6-phosphomutase (rxn00704), EC 5.4.2.5
   Glucose-1-phosphate <=> D-glucose-6-phosphate  (cytosol)
   Genes: peg.423

291. alpha-D-Glucose 6-phosphate ketol-isomerase (rxn01977), EC 5.1.3.15
   D-glucose-6-phosphate <=> beta-D-Glucose 6-phosphate  (cytosol)
   Genes: peg.596

292. D-glyceraldehyde 3-phosphate:NADP+ oxidoreductase (rxn00779), EC 1.2.1.9
   H2O + NADP + Glyceraldehyde3-phosphate <=> NADPH + 2 H+ + 3-Phosphoglycerate  (cytosol)
   Genes: GAPFILLING

293. 5-methyltetrahydrofolate:NADP+ oxidoreductase (rxn00910), EC 1.5.1.20
   NADP + 5-Methyltetrahydrofolate <=> NADPH + H+ + 5-10-Methylenetetrahydrofolate  (cytosol)
   Genes: GAPFILLING

294. ATP:L-homoserine O-phosphotransferase (rxn01300), EC 2.7.1.39
   ATP + L-Homoserine <=> ADP + O-Phospho-L-homoserine  (cytosol)
   Genes: GAPFILLING

295. O-Phospho-L-homoserine phospho-lyase (adding water) (rxn01069), EC 4.2.99.2
   H2O + O-Phospho-L-homoserine => Phosphate + H+ + L-Threonine  (cytosol)
   Genes: GAPFILLING

296. L-Aspartate-4-semialdehyde:NADP+ oxidoreductase (phosphorylating) (rxn01643), EC 1.2.1.11
   NADPH + 4-Phospho-L-aspartate => NADP + Phosphate + L-Aspartate4-semialdehyde  (cytosol)
   Genes: GAPFILLING

297. dTTP:alpha-D-glucose-1-phosphate thymidylyltransferase (rxn01675), EC 2.7.7.33
   Glucose-1-phosphate + TTP <=> PPi + dTDPglucose  (cytosol)
   Genes: GAPFILLING

298. dTDPglucose 4,6-hydro-lyase (rxn01997), EC 4.2.1.46
   dTDPglucose => H2O + dTDP-4-oxo-6-deoxy-D-glucose  (cytosol)
   Genes: GAPFILLING

299. dTDP-4-dehydro-6-deoxy-D-glucose 3,5-epimerase (rxn02000), EC 5.1.3.13
   dTDP-4-oxo-6-deoxy-D-glucose <=> dTDP-4-oxo-L-rhamnose  (cytosol)
   Genes: GAPFILLING

300. dTDP-6-deoxy-L-mannose:NADP+ 4-oxidoreductase (rxn02003), EC 1.1.1.133
   NADP + dTDP-rhamnose <=> NADPH + H+ + dTDP-4-oxo-L-rhamnose  (cytosol)
   Genes: GAPFILLING

301. 3-Deoxy-D-manno-octulosonate-8-phosphate 8-phosphohydrolase (rxn02404), EC 3.1.3.45
   H2O + 3-Deoxy-D-manno-octulosonate8-phosphate => Phosphate + H+ + KDO  (cytosol)
   Genes: GAPFILLING

302. sedoheptulose 7-phosphate isomerase (rxn03917), EC 5.-.-.-
   Sedoheptulose7-phosphate <=> D-Glycero-D-manno-heptose7-phosphate  (cytosol)
   Genes: GAPFILLING

303. D-glycero-D-manno-heptose 7-phosphate kinase (rxn03918), EC 2.7.-.-
   ATP + D-Glycero-D-manno-heptose7-phosphate <=> ADP + D-Glycero-D-manno-heptose1-7-bisphosphate  (cytosol)
   Genes: GAPFILLING

304. D-glycero-D-manno-heptose 1,7-bisphosphate phosphatase (rxn03919), EC 3.1.-.-
   H2O + D-Glycero-D-manno-heptose1-7-bisphosphate => Phosphate + H+ + D-Glycero-D-manno-heptose1-phosphate  (cytosol)
   Genes: GAPFILLING

305. D-glycero-D-manno-hepose 1-phosphate adenyltransferase (rxn03916), EC 2.7.-.-
   ATP + D-Glycero-D-manno-heptose1-phosphate <=> PPi + ADP-D-glycero-D-manno-heptose  (cytosol)
   Genes: GAPFILLING

306. ADP-D-glycero-D-manno-heptose 6-epimerase (rxn03511), EC 5.1.3.20
   ADP-D-glycero-D-manno-heptose <=> ADP-L-glycero-D-manno-heptose  (cytosol)
   Genes: GAPFILLING

307. heptosyltransferase I (LPS core synthesis) (rxn08710), EC 2.4.1.-
   kdo2-lipid a + ADP-L-glycero-D-manno-heptose <=> ADP + heptosyl-kdo2-lipidA  (cytosol)
   Genes: GAPFILLING

308. heptosyltransferase II (LPS core synthesis) (rxn08711), EC 2.4.1.-
   ADP-L-glycero-D-manno-heptose + heptosyl-kdo2-lipidA <=> ADP + heptosyl-heptosyl-kdo2-lipidA  (cytosol)
   Genes: GAPFILLING

309. LPS heptose kinase I (LPS core synthesis) (rxn08708), EC 2.7.-.-
   ATP + heptosyl-heptosyl-kdo2-lipidA <=> ADP + phospho-heptosyl-heptosyl-kdo2-lipidA  (cytosol)
   Genes: GAPFILLING

310. heptosyltransferase III (LPS core synthesis) (rxn08712), EC 2.4.1.-
   ADP-L-glycero-D-manno-heptose + phospho-heptosyl-heptosyl-kdo2-lipidA <=> ADP + heptosyl-phospho-heptosyl-heptosyl-kdo2-lipidA  (cytosol)
   Genes: GAPFILLING

311. LPS heptose kinase II (LPS core synthesis) (rxn08709)
   ATP + heptosyl-phospho-heptosyl-heptosyl-kdo2-lipidA <=> ADP + phospho-heptosyl-phospho-heptosyl-heptosyl-kdo2-lipidA  (cytosol)
   Genes: GAPFILLING

312. 3-deoxy-D-manno-octulosonic acid transferase III (LPS core biosynthesis) (rxn08954)
   CMP-KDO + phospho-heptosyl-phospho-heptosyl-heptosyl-kdo2-lipidA <=> CMP + kdo-phospho-heptosyl-phospho-heptosyl-heptosyl-kdo2-lipidA  (cytosol)
   Genes: GAPFILLING

313. pyrimidine phosphatase (rxn05039), EC 3.1.3.-
   H2O + 5-Amino-6--5-phosphoribitylaminouracil => Phosphate + H+ + 4--1-D-Ribitylamino-5-aminouracil  (cytosol)
   Genes: GAPFILLING

314. sn-Glycerol ABC transport (rxn05158), EC 3.6.3.20, 7.6.2.j
   H2O [cytosol] + ATP [cytosol] + Glycerol-3-phosphate [extracellular] => ADP [cytosol] + Phosphate [cytosol] + H+ [cytosol] + Glycerol-3-phosphate [cytosol]
   Genes: GAPFILLING

315. Thiamin-ABC transport (rxn05177), EC 7.6.2.p
   H2O [cytosol] + ATP [cytosol] + Thiamin [extracellular] => ADP [cytosol] + Phosphate [cytosol] + H+ [cytosol] + Thiamin [cytosol]
   Genes: GAPFILLING

316. ATP:thiamin pyrophosphotransferase (rxn00440), EC 2.7.6.2
   ATP + Thiamin <=> AMP + TPP  (cytosol)
   Genes: GAPFILLING

317. FOLt (rxn05255)
   H+ [extracellular] + Folate [extracellular] <=> H+ [cytosol] + Folate [cytosol]
   Genes: GAPFILLING

318. 3-Oxooctodecanoyl-ACP:malonyl-[acyl-carrier-protein] C-acyltransferase (decarboxylating) (rxn05460), EC 2.3.1.0
   H+ + hexadecanoyl-acp + Malonyl-acyl-carrierprotein- => CO2 + ACP + 3-Oxooctodecanoyl-ACP  (cytosol)
   Genes: GAPFILLING

319. 3-Hydroxyoctodecanoyl-ACP:NADP+ oxidoreductase (rxn05461), EC 1.1.1.0
   NADPH + H+ + 3-Oxooctodecanoyl-ACP <=> NADP + 3-Hydroxyoctodecanoyl-ACP  (cytosol)
   Genes: peg.89

320. trans-Octodec-2-enoyl-ACP hydro-lyase (rxn05462), EC 4.2.1.0
   3-Hydroxyoctodecanoyl-ACP <=> H2O + trans-Octodec-2-enoyl-ACP  (cytosol)
   Genes: peg.633

321. trans-Octodec-2-enoyl-ACP:NAD+ oxidoreductase (A-specific) (rxn05464), EC 1.3.1.0
   NADH + H+ + trans-Octodec-2-enoyl-ACP => NAD + Octodecanoyl-ACP  (cytosol)
   Genes: peg.360

322. Dipeptide transport via ABC system (gly-met) (rxn05535), EC 3.6.3.23, 3.A.1.5.-
   H2O [cytosol] + ATP [cytosol] + Gly-Met [extracellular] => ADP [cytosol] + Phosphate [cytosol] + H+ [cytosol] + Gly-Met [cytosol]
   Genes: GAPFILLING

323. Dipeptide transport via ABC system (cgly) (rxn05539), EC 3.6.3.23, 3.A.1.5.-
   H2O [cytosol] + ATP [cytosol] + Cys-Gly [extracellular] => ADP [cytosol] + Phosphate [cytosol] + H+ [cytosol] + Cys-Gly [cytosol]
   Genes: GAPFILLING

324. L-tryptophan transport in via proton symport (rxn05663), EC 2.A.3.1.-
   L-Tryptophan [extracellular] + H+ [extracellular] <=> L-Tryptophan [cytosol] + H+ [cytosol]
   Genes: GAPFILLING

325. S-(5-deoxy-D-ribos-5-yl)-L-homocysteine homocysteine-lyase (rxn05958), EC 4.4.1.21
   S-Ribosylhomocysteine <=> Homocysteine + 4-5-dihydroxy-2-3-pentanedione  (cytosol)
   Genes: GAPFILLING

326. 4,5-dihydroxy-2,3-pentanedione cyclization (spontaneous) (rxn08340)
   4-5-dihydroxy-2-3-pentanedione => H2O + H+ + 4-hydroxy-5-methyl-3-2H-furanone  (cytosol)
   Genes: GAPFILLING

327. Endotoxin Synthesis (lauroyl transferase) (rxn06865), EC 2.3.1.-
   kdo2-lipid iva + Dodecanoyl-ACP => Lauroyl-KDO2-lipid IV(A) + ACP  (cytosol)
   Genes: GAPFILLING

328. Endotoxin Synthesis (myristoyl transferase) (rxn06848), EC 2.3.1.-
   Lauroyl-KDO2-lipid IV(A) + Myristoyl-ACP => kdo2-lipid a + ACP  (cytosol)
   Genes: GAPFILLING

329. Copper transport via ABC system (rxn10481)
   H2O [cytosol] + ATP [cytosol] + Cu2+ [extracellular] => ADP [cytosol] + Phosphate [cytosol] + Cu2+ [cytosol] + H+ [cytosol]
   Genes: GAPFILLING

330. 4-Hydroxybenzoate transport via proton symport (rxn12549)
   H+ [extracellular] + 4-Hydroxybenzoate [extracellular] <=> H+ [cytosol] + 4-Hydroxybenzoate [cytosol]
   Genes: GAPFILLING

331. calcium transport via ABC system (rxn10447), EC 3.6.3.-
   H2O [cytosol] + ATP [cytosol] + Ca2+ [extracellular] => ADP [cytosol] + Phosphate [cytosol] + Ca2+ [cytosol] + H+ [cytosol]
   Genes: GAPFILLING

332. Spermidine acetyltransferase (rxn09264), EC 2.3.1.57
   Acetyl-CoA + Spermidine => CoA + H+ + N1-Acetylspermidine  (cytosol)
   Genes: peg.611

333. Spermidine acetyltransferase (N8) (rxn09265), EC 2.3.1.57
   Acetyl-CoA + Spermidine => CoA + H+ + N8-Acetylspermidine  (cytosol)
   Genes: peg.611

334. Proton sodium antiport (rxn05209)
   H+ [cytosol] + Na+_Na [extracellular] <=> H+ [extracellular] + Na+_Na [cytosol]
   Genes: peg.295

335. succinate transporter in/out via proton symport (rxn05654), EC 2.A.56.-.-
   Succinate [extracellular] + H+ [extracellular] <=> Succinate [cytosol] + H+ [cytosol]
   Genes: AUTOCOMPLETION

336. fumarate reductase (rxn08527), EC 1.3.99.1
   Fumarate + Menaquinol 8 <=> Succinate + Menaquinone 8  (cytosol)
   Genes: peg.418 and peg.419 and peg.420 and peg.421

337. succinate dehydrogenase (irreversible) (rxn09272), EC 1.3.99.1
   Succinate + Ubiquinone-8 <=> Fumarate + Ubiquinol-8  (cytosol)
   Genes: peg.418 and peg.419 and peg.420 and peg.421

338. protoporphyrinogen oxidase (anaerobic) (rxn09180), EC 1.3.3.4
   3 Fumarate + ProtoporphyrinogenIX <=> 3 Succinate + Protoporphyrin  (cytosol)
   Genes: peg.121

339. fumarate reductase (rxn08528), EC 1.3.99.1
   Fumarate + 2-Demethylmenaquinol 8 <=> Succinate + 2-Demethylmenaquinone 8  (cytosol)
   Genes: peg.418 and peg.419 and peg.420 and peg.421

340. S-adenosylmethione:2-demethylmenaquinone methyltransferase (rxn10094)
   S-Adenosyl-L-methionine + 2-Demethylmenaquinone 8 => S-Adenosyl-homocysteine + H+ + Menaquinone 8  (cytosol)
   Genes: peg.117

341. NADH dehydrogenase (menaquinone-8 & 0 protons) (rxn08971), EC 1.6.5.3
   NADH + H+ + Menaquinone 8 => NAD + Menaquinol 8  (cytosol)
   Genes: peg.96

342. cytochrome oxidase bd (menaquinol-8: 2 protons) (rxn10806)
   0.5 O2 [cytosol] + 2 H+ [cytosol] + Menaquinol 8 [cytosol] => H2O [cytosol] + 2 H+ [extracellular] + Menaquinone 8 [cytosol]
   Genes: (peg.145 and peg.146 and peg.147 and peg.148) or (peg.421)

343. Malate dehydrogenase (menaquinone 8 as acceptor) (rxn08901), EC 1.1.99.16
   L-Malate + Menaquinone 8 => Oxaloacetate + Menaquinol 8  (cytosol)
   Genes: peg.602

344. dihydroorotic acid (menaquinone-8) (rxn08336), EC 1.3.3.1
   S-Dihydroorotate + Menaquinone 8 => Orotate + Menaquinol 8  (cytosol)
   Genes: peg.129

345. NADH dehydrogenase (demethylmenaquinone-8 & 0 protons) (rxn08976), EC 1.6.5.2, 1.6.5.3
   NADH + H+ + 2-Demethylmenaquinone 8 => NAD + 2-Demethylmenaquinol 8  (cytosol)
   Genes: peg.96